Histidine metabolism in Janthinobacterium sp. (strain Marseille)
Subsystem of Path2Models BMID000000140217, a genome-scale metabolic model of Janthinobacterium sp. (strain Marseille). It holds 11 reactions and 28 genes.
The model assigns no subsystems; reactions are grouped by the KEGG pathway of their KEGG reaction, so a group may be only a fragment of its pathway. Arrows are two-way because the pipeline did not curate directions.

reaction | equation | compartment | EC | gene rule | PMID
L-histidine ammonia-lyase (urocanate-forming) | NH4(+) + trans-urocanate <-> L-histidine zwitterion | intracellular | 4.3.1.3 | mma_0515 or MetaCyc_GJ8U_525_MONOMER | -
L-histidinal:NAD+ oxidoreductase | H2O + L-histidinal + NAD(+) <-> 2 H(+) + NADH(2-) + L-histidine zwitterion | intracellular | 1.1.1.23 | mma_3288 or MetaCyc_GJ8U_3335_MONOMER | -
L-Histidinol:NAD+ oxidoreductase | H(+) + NADH(2-) + L-histidinal <-> L-histidinol(1+) + NAD(+) | intracellular | 1.1.1.23 | mma_3288 or MetaCyc_GJ8U_3335_MONOMER | -
L-Histidinol-phosphate phosphohydrolase | L-histidinol(1+) + phosphate <-> L-histidinol phosphate(1-) + H2O | intracellular | 3.1.3.15 | MetaCyc_GJ8U_431_MONOMER | -
5-Amino-2-oxopentanoate:2-oxoglutarate aminotransferase | 3-(imidazol-4-yl)-2-oxopropyl phosphate(2-) + L-glutamate <-> L-histidinol phosphate(1-) + 2-oxoglutarate | intracellular | 2.6.1.9 | mma_1951 or mma_2672 or MetaCyc_GJ8U_1988_MONOMER or MetaCyc_GJ8U_2716_MONOMER | -
1-(5-phospho-D-ribosyl)-ATP:diphosphate phospho-alpha-D-ribosyl-transferase | ATP + 5-phosphoribosyl diphosphate <-> diphosphate(3-) + 1-(5-phospho-D-ribosyl)-ATP | intracellular | 2.4.2.17 | mma_2118 or mma_3289 or MetaCyc_GJ8U_2157_MONOMER or MetaCyc_GJ8U_3336_MONOMER | -
Phosphoribosyl-ATP pyrophosphohydrolase | H(+) + diphosphate(3-) + 1-(5-phosphoribosyl)-5'-AMP <-> 1-(5-phospho-D-ribosyl)-ATP + H2O | intracellular | 3.6.1.31 | mma_3281 or MetaCyc_GJ8U_3328_MONOMER | -
D-erythro-1-(Imidazol-4-yl)glycerol 3-phosphate hydro-lyase | 3-(imidazol-4-yl)-2-oxopropyl phosphate(2-) + H2O <-> D-erythro-1-(imidazol-4-yl)glycerol 3-phosphate(2-) | intracellular | 4.2.1.19 | mma_3286 or MetaCyc_GJ8U_3333_MONOMER | -
R04558 | H(+) + D-erythro-1-(imidazol-4-yl)glycerol 3-phosphate(2-) + 5-amino-1-(5-phospho-D-ribosyl)imidazole-4-carboxamide(2-) + L-glutamate <-> 5-[(5-phospho-1-deoxy-D-ribulos-1-ylimino)methylamino]-1-(5-phospho-D-ribosyl)imidazole-4-carboxamide + L-glutamine zwitterion | intracellular | 2.4.2.-, 4.1.3.- | mma_2270 or mma_3283 or mma_2271 or mma_3285 or MetaCyc_GJ8U_2311_MONOMER or MetaCyc_GJ8U_3330_MONOMER or MetaCyc_GJ8U_3332_MONOMER | -
N-(5'-Phospho-D-ribosylformimino)-5-amino-1- (5''-phospho-D-ribosyl)-4-imidazolecarboxamide ketol-isomerase | 1-(5-phospho-D-ribosyl)-5-[(5-phospho-D-ribosylamino)methylideneamino]imidazole-4-carboxamide(4-) <-> 5-[(5-phospho-1-deoxy-D-ribulos-1-ylimino)methylamino]-1-(5-phospho-D-ribosyl)imidazole-4-carboxamide | intracellular | 5.3.1.16 | mma_3284 or MetaCyc_GJ8U_3331_MONOMER | -
1-(5-phospho-D-ribosyl)-AMP 1,6-hydrolase | 1-(5-phospho-D-ribosyl)-5-[(5-phospho-D-ribosylamino)methylideneamino]imidazole-4-carboxamide(4-) <-> 1-(5-phosphoribosyl)-5'-AMP + H2O | intracellular | 3.5.4.19 | mma_3282 or MetaCyc_GJ8U_3329_MONOMER | -

Genes: mma_0515, MetaCyc_GJ8U_525_MONOMER, mma_2118, mma_3289, MetaCyc_GJ8U_2157_MONOMER, MetaCyc_GJ8U_3336_MONOMER, mma_3288, MetaCyc_GJ8U_3335_MONOMER, mma_1951, mma_2672, MetaCyc_GJ8U_1988_MONOMER, MetaCyc_GJ8U_2716_MONOMER, mma_3286, MetaCyc_GJ8U_3333_MONOMER, mma_3284, MetaCyc_GJ8U_3331_MONOMER, mma_3282, MetaCyc_GJ8U_3329_MONOMER, mma_3281, MetaCyc_GJ8U_3328_MONOMER, mma_2270, mma_3283, mma_2271, mma_3285, MetaCyc_GJ8U_2311_MONOMER, MetaCyc_GJ8U_3330_MONOMER, MetaCyc_GJ8U_3332_MONOMER, MetaCyc_GJ8U_431_MONOMER